AGORA2 Bacillus atrophaeus C89: Biotin metabolism
Organism: Bacillus atrophaeus C89
10 reactions and 14 genes.

reaction | equation | compartment | EC | gene rule | PMID
AOXSr: 8-amino-7-oxononanoate synthase | L-alanine + H+ + Pimeloyl-CoA ⇌ 8-Amino-7-oxononanoate + CO2 + CoA | cytosol | 2.3.1.47 | - | -
AMAOTr: adenosylmethionine-8-amino-7-oxononanoate transaminase | 8-Amino-7-oxononanoate + S-Adenosyl-L-methionine ⇌ S-Adenosyl-4-methylthio-2-oxobutanoate + 7,8-Diaminononanoate | cytosol | 2.6.1.62 | 334727.3.2668.peg or 334727.3.2880.peg or 334727.3.83.peg | -
DBTS: dethiobiotin synthase | ATP + CO2 + 7,8-Diaminononanoate → ADP + Dethiobiotin + 3 H+ + phosphate | cytosol | 6.3.3.3 | 334727.3.85.peg | -
BTS4: Biotin synthase | S-Adenosyl-L-methionine + Dethiobiotin + Sulfur → Biotin + 5-Deoxyadenosine + H+ + L-methionine | cytosol | 2.8.1.6 | 334727.3.86.peg | -
BAAH: Biotin-amide amidohydrolase | Biotin amide + H2O ⇌ Biotin + Ammonium | cytosol | - | UY9_RS04585 or WP_003325747.1 or WP_003329038.1 or UY9_RS19975 | -
BACCL: Biotin-[Acetyl Coenzyme A-Carboxylase] Ligase | ATP + Biotin + H+ → Biotinyl-5-AMP + Diphosphate | cytosol | 6.2.1.11, 6.3.4.10, 6.3.4.11, 6.3.4.15, 6.3.4.9 | WP_034718312.1 | -
BACCLi: biotin-[acetyl-CoA-carboxylase] ligase, irreversible | Biotinyl-5-AMP + Diphosphate → ATP + Biotin + H+ | cytosol | 6.2.1.11, 6.3.4.9, 6.3.4.10, 6.3.4.11, 6.3.4.15 | WP_034718312.1 | -
BTNPL: Holocarboxylase Synthestase (Biotin Protein Ligase) | Apocarboxylase (Lys residue) + Biotinyl-5-AMP → AMP + Holocarboxylase (biotin covalent bound to Lys residue of apoC) + H+ | cytosol | - | WP_034718312.1 | -
BTNCLi: biotin-carboxyl-carrier-protein:carbon-dioxide ligase (ADP-forming) | Holocarboxylase (biotin covalent bound to Lys residue of apoC) + ATP + Bicarbonate → ADP + Carboxybiotin-carboxyl-carrier protein + H+ + phosphate | cytosol | - | (unknown gene and UY9_RS04105 and UY9_RS02740 and UY9_RS02745) or WP_003328474.1 | -
BTND1: Biotinidase (Biotin) | Biocytin + H2O → Biotin + L-lysine | cytosol | 3.5.1.12 | UY9_RS19975 or WP_003329038.1 or WP_003325747.1 or UY9_RS04585 | -